AGORA2 Escherichia coli C844 97: Pentose and glucuronate interconversions
Organism: Escherichia coli C844 97
30 reactions and 54 genes.

1. 2-dehydro-3-deoxy-D-pentonate aldolase (2DDPENGAL)
   2-Dehydro-3-deoxy-L-pentonate <-> glycolaldehyde + Pyruvate  (cytosol)
   Genes: WP_001198717.1

2. 2-Dehydro-3-deoxy-D-fuconate glycolaldehyde (DHDOFGA)
   2-Dehydro-3-deoxy-D-fuconate <-> (R)-lactaldehyde + Pyruvate  (cytosol)
   Genes: WP_001198717.1

3. lacaldehyde reductase (R-propane-1,2-diol forming) (LCARR), EC 1.1.1.77
   proton + (R)-lactaldehyde + Nicotinamide adenine dinucleotide - reduced <-> (R)-propane-1,2-diol + Nicotinamide adenine dinucleotide  (cytosol)
   Genes: WP_001816214.1 or ECC84497_RS15280

4. Lacaldehyde reductase (R-propane-1,2-diol forming), NADPH (LCARRy), EC 1.1.1.21
   proton + (R)-lactaldehyde + Nicotinamide adenine dinucleotide phosphate - reduced <-> (R)-propane-1,2-diol + Nicotinamide adenine dinucleotide phosphate  (cytosol)
   Genes: ECC84497_RS23120

5. arabinose-5-phosphate isomerase (A5PISO), EC 5.3.1.13
   D-ribulose 5-phosphate(2-) <-> D-Arabinose 5-phosphate  (cytosol)
   Genes: ECC84497_RS08450 or ECC84497_RS15055

6. ATP:D-arabinose 5-phosphotransferase (ARABDPT)
   D-Arabinose + ATP <-> ADP + D-Arabinose 5-phosphate + proton  (cytosol)
   Genes: ECC84497_RS02020

7. altronate hydrolase (ALTRH), EC 4.2.1.7
   D-Altronate -> 2-Dehydro-3-deoxy-D-gluconate + Water  (cytosol)
   Genes: WP_001199369.1 or ECC84497_RS07970

8. 2-dehydro-3-deoxygluconokinase (DDGLK), EC 2.7.1.178, 2.7.1.45
   2-Dehydro-3-deoxy-D-gluconate + ATP -> 2-Dehydro-3-deoxy-D-gluconate 6-phosphate + ADP + proton  (cytosol)
   Genes: ECC84497_RS13850

9. 2-deoxy-D-gluconate 3-dehydrogenase (DGC3D2)
   2-Dehydro-3-deoxy-D-gluconate + Nicotinamide adenine dinucleotide <-> 2,5-Diketo-3-deoxy-D-gluconate + proton + Nicotinamide adenine dinucleotide - reduced  (cytosol)
   Genes: ECC84497_RS15060 or WP_000603518.1

10. L-arabinose isomerase (ARAI), EC 5.3.1.4
   L-arabinose <-> L-Ribulose  (cytosol)
   Genes: (ECC84497_RS10430 or WP_000151764.1) or (ECC84497_RS14125 or ECC84497_RS22970 or WP_001170687.1 or ECC84497_RS22880)

11. 2-deoxy-D-gluconate 3-dehydrogenase (DOGDH)
   2-Deoxy-D-gluconate + Nicotinamide adenine dinucleotide <-> 3-Dehydro-2-deoxy-D-gluconate + proton + Nicotinamide adenine dinucleotide - reduced  (cytosol)
   Genes: WP_000603518.1 or ECC84497_RS15060

12. D ribose aldose ketose isomerase (DRIBI)
   D-ribose <-> D-ribulose  (cytosol)
   Genes: ECC84497_RS06395

13. L-Galactono-1,4-lactone:oxygen 3-oxidoreductase (GLACOR)
   L-Galactono-1,4-lactone + O2 <-> L-ascorbate + Hydrogen peroxide + proton  (cytosol)
   Genes: WP_000853959.1

14. D-Galactono-1,4-lactone hydroxyacylhydrolase (GLHAH)
   gamma-D-Galactonolactone + Water <-> D-Galactonate + proton  (cytosol)
   Genes: WP_000152945.1 or WP_000635529.1

15. ATP:D-galacturonate 1-phosphotransferase (GLRNTPT)
   ATP + D-Galacturonate <-> ADP + D-Galacturonate 1-phosphate  (cytosol)
   Genes: WP_001295424.1

16. glucuronate isomerase (D-glucuronate) (GUI1), EC 5.3.1.12
   D-glucuronate <-> D-Fructuronate  (cytosol)
   Genes: (ECC84497_RS07975 or WP_000187442.1) or WP_000586421.1

17. Mannonate oxidoreductase (MANAO), EC 1.1.1.57
   D-Mannonate + Nicotinamide adenine dinucleotide <-> D-Fructuronate + proton + Nicotinamide adenine dinucleotide - reduced  (cytosol)
   Genes: WP_000016335.1 or WP_001091922.1 or ECC84497_RS14305 or WP_000527787.1 or ECC84497_RS20755 or ECC84497_RS03380 or WP_000208180.1

18. glucuronate isomerase (D-galacturonate) (GUI2), EC 5.3.1.12
   D-Galacturonate <-> D-Tagaturonate  (cytosol)
   Genes: (ECC84497_RS07975 or WP_000187442.1) or WP_000586421.1

19. tagaturonate reductase (TAGURr), EC 1.1.1.58
   D-Altronate + Nicotinamide adenine dinucleotide <-> proton + Nicotinamide adenine dinucleotide - reduced + D-Tagaturonate  (cytosol)
   Genes: WP_000854629.1 or ECC84497_RS14415

20. 3-keto-L-gulonate 6-phosphate decarboxylase (KG6PDC), EC 4.1.1.85
   3-keto-L-gulonate-6-phosphate + proton -> Carbon dioxide + L-Xylulose 5-phosphate  (cytosol)
   Genes: ECC84497_RS19085

21. L-ribulose-5-phosphate 3-epimerase (RB5PE), EC 5.1.3.22, 5.-.-.-
   L-Ribulose 5-phosphate <-> L-Xylulose 5-phosphate  (cytosol)
   Genes: 1126932.3.3280_38.peg or 1126932.3.3733_37.peg

22. D-mannonate hydrolyase (MNNH), EC 4.2.1.8
   D-Mannonate -> 2-Dehydro-3-deoxy-D-gluconate + Water  (cytosol)
   Genes: WP_000438571.1 or ECC84497_RS20760

23. ATP:D-ribulose-5-phosphate 1-phosphotransferase (PRKIN), EC 2.7.1.19
   ATP + D-ribulose 5-phosphate(2-) <-> ADP + proton + D-Ribulose 1,5-bisphosphate  (cytosol)
   Genes: WP_001274684.1 or ECC84497_RS09070

24. L-ribulose-phosphate 4-epimerase (RBP4E), EC 5.1.3.4
   L-Ribulose 5-phosphate <-> D-xylulose 5-phosphate(2-)  (cytosol)
   Genes: WP_000893156.1 or WP_000888697.1 or ECC84497_RS10435

25. Rhamnulokinase (RMK2), EC 2.7.1.5
   ATP + L-xylulose <-> ADP + proton + L-Xylulose 1-phosphate  (cytosol)
   Genes: ECC84497_RS22365 or WP_000144066.1

26. UDP-glucose 4,6-hydro-lyase (UDP-4-dehydro-6-deoxy-D-glucose-forming) (UDPG46HL)
   UDPglucose <-> Water + UDP-4-dehydro-6-deoxy-D-glucose  (cytosol)
   Genes: ECC84497_RS20760 or WP_000438571.1

27. UDPglucoseNAD+ oxidoreductase (UDPGDr), EC 1.1.1.22
   Water + 2 Nicotinamide adenine dinucleotide + UDPglucose <-> 3 proton + 2 Nicotinamide adenine dinucleotide - reduced + UDP-D-glucuronate  (cytosol)
   Genes: ECC84497_RS23000 or WP_000704896.1

28. xylose isomerase (XYLI1), EC 5.3.1.5
   aldehydo-D-xylose <-> D-xylulose  (cytosol)
   Genes: (ECC84497_RS02890 or WP_001149592.1) or (WP_000789981.1 or ECC84497_RS18145)

29. 3-Dehydro-L-gulonate:NAD+ 2-oxidoreductase (3DGUR), EC 1.1.1.130
   3-dehydro-L-gulonate + Nicotinamide adenine dinucleotide phosphate <-> (4R,5S)-4,5,6-trihydroxy-2,3-dioxohexanoate + proton + Nicotinamide adenine dinucleotide phosphate - reduced  (cytosol)
   Genes: ECC84497_RS02840 or ECC84497_RS02840

30. 2,3 dioxo-L-gulonate reductase (DOGULNR), EC 1.1.1.-
   (4R,5S)-4,5,6-trihydroxy-2,3-dioxohexanoate + proton + Nicotinamide adenine dinucleotide - reduced -> 3-dehydro-L-gulonate + Nicotinamide adenine dinucleotide  (cytosol)
   Genes: ECC84497_RS02840 or ECC84497_RS02840